Beta oxidation of unsaturated fatty acids (n-7) (peroxisomal) in an organism that the file does not name
Subsystem of ecMouseGEM (ecModels, model), a genome-scale metabolic model of an organism that the file does not name. It holds 20 reactions and 10 genes.

1. (arm) (arm_MA-R03356)
   (13Z)-eicosenoyl-CoA + O2 => pmet_MA-R03356  (peroxisome)
   Genes: Acox1 or Acox3

2. (No1) (MA-R03356No1)
   8.0051e-05 prot_Q9R0H0 [cytosol] + pmet_MA-R03356 [peroxisome] => H2O2 [peroxisome] + trans,cis-2,13-eicosadienoyl-CoA [peroxisome]
   Genes: Acox1

3. (No1) (MA-R03357No1)
   H2O [peroxisome] + trans,cis-2,13-eicosadienoyl-CoA [peroxisome] + 4.9017e-08 prot_Q8BMS1 [cytosol] + 4.9017e-08 prot_Q9DBM2 [cytosol] + 4.9017e-08 prot_P42125 [cytosol] + 4.9017e-08 prot_Q9WUR2 [cytosol] => 3(S)-hydroxy-13-cis-eicosenoyl-CoA [peroxisome]
   Genes: Eci1 and Eci2 and Ehhadh and Hadha

4. (arm) (arm_MA-R03358)
   3(S)-hydroxy-13-cis-eicosenoyl-CoA + NAD+ => pmet_MA-R03358  (peroxisome)
   Genes: (Acaa1a and Ehhadh and Hsd17b4) or (Acaa1b and Ehhadh and Hsd17b4)

5. (No1) (MA-R03358No1)
   1.5288e-07 prot_Q9DBM2 [cytosol] + 1.5288e-07 prot_P51660 [cytosol] + 1.5288e-07 prot_Q921H8 [cytosol] + pmet_MA-R03358 [peroxisome] => 3-oxo-13-cis-eicosenoyl-CoA [peroxisome] + H+ [peroxisome] + NADH [peroxisome]
   Genes: Acaa1a and Ehhadh and Hsd17b4

6. (arm) (arm_MA-R03359)
   3-oxo-13-cis-eicosenoyl-CoA + CoA => pmet_MA-R03359  (peroxisome)
   Genes: (Acaa1a and Myo5b) or (Acaa1b and Myo5b)

7. (No1) (MA-R03359No1)
   1.8769e-05 prot_Q921H8 [cytosol] + 1.8769e-05 prot_P21271 [cytosol] + pmet_MA-R03359 [peroxisome] => acetyl-CoA [peroxisome] + cis-vaccenoyl-CoA [peroxisome]
   Genes: Acaa1a and Myo5b

8. (arm) (arm_MA-R03360)
   cis-vaccenoyl-CoA + O2 => pmet_MA-R03360  (peroxisome)
   Genes: Acox1 or Acox3

9. (No1) (MA-R03360No1)
   8.0051e-05 prot_Q9R0H0 [cytosol] + pmet_MA-R03360 [peroxisome] => H2O2 [peroxisome] + trans,cis-octadeca-2,11-dienoyl-CoA [peroxisome]
   Genes: Acox1

10. (No1) (MA-R03361No1)
   H2O [peroxisome] + trans,cis-octadeca-2,11-dienoyl-CoA [peroxisome] + 4.9017e-08 prot_Q8BMS1 [cytosol] + 4.9017e-08 prot_Q9DBM2 [cytosol] + 4.9017e-08 prot_P42125 [cytosol] + 4.9017e-08 prot_Q9WUR2 [cytosol] => (S)-3-hydroxy-11-cis-octadecenoyl-CoA [peroxisome]
   Genes: Eci1 and Eci2 and Ehhadh and Hadha

11. (arm) (arm_MA-R03362)
   (S)-3-hydroxy-11-cis-octadecenoyl-CoA + NAD+ => pmet_MA-R03362  (peroxisome)
   Genes: (Acaa1a and Ehhadh and Hsd17b4) or (Acaa1b and Ehhadh and Hsd17b4)

12. (No1) (MA-R03362No1)
   1.5288e-07 prot_Q9DBM2 [cytosol] + 1.5288e-07 prot_P51660 [cytosol] + 1.5288e-07 prot_Q921H8 [cytosol] + pmet_MA-R03362 [peroxisome] => 3-oxo-11-cis-octadecenoyl-CoA [peroxisome] + H+ [peroxisome] + NADH [peroxisome]
   Genes: Acaa1a and Ehhadh and Hsd17b4

13. (arm) (arm_MA-R03363)
   3-oxo-11-cis-octadecenoyl-CoA + CoA => pmet_MA-R03363  (peroxisome)
   Genes: (Acaa1a and Myo5b) or (Acaa1b and Myo5b)

14. (No1) (MA-R03363No1)
   1.8769e-05 prot_Q921H8 [cytosol] + 1.8769e-05 prot_P21271 [cytosol] + pmet_MA-R03363 [peroxisome] => acetyl-CoA [peroxisome] + palmitoleoyl-CoA [peroxisome]
   Genes: Acaa1a and Myo5b

15. (No2) (MA-R03363No2)
   1.8769e-05 prot_Q8VCH0 [cytosol] + 1.8769e-05 prot_P21271 [cytosol] + pmet_MA-R03363 [peroxisome] => acetyl-CoA [peroxisome] + palmitoleoyl-CoA [peroxisome]
   Genes: Acaa1b and Myo5b

16. (No2) (MA-R03362No2)
   1.5288e-07 prot_Q9DBM2 [cytosol] + 1.5288e-07 prot_P51660 [cytosol] + 1.5288e-07 prot_Q8VCH0 [cytosol] + pmet_MA-R03362 [peroxisome] => 3-oxo-11-cis-octadecenoyl-CoA [peroxisome] + H+ [peroxisome] + NADH [peroxisome]
   Genes: Acaa1b and Ehhadh and Hsd17b4

17. (No2) (MA-R03360No2)
   8.0051e-05 prot_Q9EPL9 [cytosol] + pmet_MA-R03360 [peroxisome] => H2O2 [peroxisome] + trans,cis-octadeca-2,11-dienoyl-CoA [peroxisome]
   Genes: Acox3

18. (No2) (MA-R03359No2)
   1.8769e-05 prot_Q8VCH0 [cytosol] + 1.8769e-05 prot_P21271 [cytosol] + pmet_MA-R03359 [peroxisome] => acetyl-CoA [peroxisome] + cis-vaccenoyl-CoA [peroxisome]
   Genes: Acaa1b and Myo5b

19. (No2) (MA-R03358No2)
   1.5288e-07 prot_Q9DBM2 [cytosol] + 1.5288e-07 prot_P51660 [cytosol] + 1.5288e-07 prot_Q8VCH0 [cytosol] + pmet_MA-R03358 [peroxisome] => 3-oxo-13-cis-eicosenoyl-CoA [peroxisome] + H+ [peroxisome] + NADH [peroxisome]
   Genes: Acaa1b and Ehhadh and Hsd17b4

20. (No2) (MA-R03356No2)
   8.0051e-05 prot_Q9EPL9 [cytosol] + pmet_MA-R03356 [peroxisome] => H2O2 [peroxisome] + trans,cis-2,13-eicosadienoyl-CoA [peroxisome]
   Genes: Acox3

Genes: Acox1, Acox3, Eci1, Eci2, Ehhadh, Hadha, Acaa1a, Hsd17b4, Acaa1b, Myo5b